L-leucine degradation V (oxidative Stickland reaction) in Isoalcanivorax pacificus
Subsystem of Alcanivorax-pacificus (paromita98/RECONSTRUCTION-OF-GENOME-SCALE-METABOLIC-MODEL), a genome-scale metabolic model of Isoalcanivorax pacificus. It holds 4 reactions.

- 2-Oxoglutarate + L-Leucine <-> L-Glutamate + 4MOP in the cytosol. L-Leucine:2-oxoglutarate aminotransferase (EC 2.6.1.42), no gene assigned.
- 2-Oxoglutarate + L-Valine <-> L-Glutamate + 3-Methyl-2-oxobutanoate in the cytosol. L-Valine:2-oxoglutarate aminotransferase (EC 2.6.1.42), no gene assigned.
- 2-Oxoglutarate + L-Isoleucine <-> L-Glutamate + 3MOP in the cytosol. L-Isoleucine:2-oxoglutarate aminotransferase (EC 2.6.1.42), no gene assigned.
- CoA + 2-Oxobutyrate + 2 Oxidizedferredoxin -> H+ + CO2 + Propionyl-CoA + 2 Reducedferredoxin in the cytosol. 2-oxobutanoate:ferredoxin 2-oxidoreductase (CoA-propionylating) (EC 1.2.7.1, 1.2.7.2), no gene assigned.